One subsystem of AGORA2 Streptococcus mutans TCI 278, a genome-scale metabolic model of Streptococcus mutans TCI 278, version 2.01: 3 reactions and 1 gene.

- N-Acetyl-D-galactosaminyl-1,4-beta-N-acetylneuraminyl-2,3-alpha-D- galactosyl-1,4-beta-D-glucosylceramide + H2O <-> N-acetylneuraminate + GA2 in the cytosol. N-Acetyl-D-galactosaminyl-(N-acetylneuraminyl)-D-galactosyl-D-glucosylceramide Hydrolase, encoded by KC5_RS0104300.
- beta-D-Galactosyl-1,4-beta-D-glucosylceramide + N-acetylneuraminate <-> alpha-N-acetylneuraminosyl-(2->3)-beta-D-galactosyl-(1->4)-beta-D-glucosylceramide(1-) + H2O in the cytosol. (N-Acetylneuraminyl)-D-galactosyl-D-glucosylceramide hydrolase, encoded by KC5_RS0104300.
- N-acetylneuraminosyl-D-galactosyl-N-acetyl-D-galactosaminyl-(N-acetylneuraminosyl)-D-galactosyl-D-glucosylceramide dianion + H2O -> N-acetylneuraminate + ganglioside GM1 in the cytosol. Sialidase, Cytosol (Neu2), encoded by KC5_RS0104300.

Subsystem: Sphingolipid metabolism